Lactobacillus sakei strain LK-145 (Tjmoutinho/Lactobacillus): genome-scale metabolic model of Latilactobacillus sakei
File 1599.62.xml in the GitHub repository Tjmoutinho/Lactobacillus.

The model has 930 reactions, 983 metabolites and 452 genes. Metabolites by compartment: cytosol 890, extracellular 93.
The model file names no subsystems; reactions are grouped by the subsystem or pathway that their identifiers have in BiGG, VMH, KEGG or MetaCyc, so a group may be only a fragment of its pathway.

Subsystems (reactions, genes):
- Reactions with no subsystem: 260, 187
- Transport: 95, 64
- Exchange and demand reactions: 94, 0
- Purine metabolism: 52, 42
- Pyrimidine metabolism: 39, 41
- Glycolysis / Gluconeogenesis: 21, 25
- Fatty acid biosynthesis: 18, 4
- Amino sugar and nucleotide sugar metabolism: 17, 18
- Porphyrin and chlorophyll metabolism: 17, 4
- Pentose phosphate pathway: 13, 13
- Pantothenate and CoA biosynthesis: 11, 7
- Pentose and glucuronate interconversions: 11, 12
- Glycine, serine and threonine metabolism: 11, 13
- Pyruvate metabolism: 11, 13
- One carbon pool by folate: 10, 7
- Terpenoid backbone biosynthesis: 10, 8
- Nicotinate and nicotinamide metabolism: 10, 8
- Folate biosynthesis: 9, 7
- Propanoate metabolism: 9, 11
- Glycerophospholipid metabolism: 9, 11
- Galactose metabolism: 8, 8
- Peptidoglycan biosynthesis: 7, 5
- Thiamine metabolism: 7, 9
- Fructose and mannose metabolism: 7, 7
- Arginine and proline metabolism: 7, 4
- Ubiquinone and other terpenoid-quinone biosynthesis: 7, 1
- Primary bile acid biosynthesis: 6, 2
- Fatty acid elongation: 6, 1
- Anthocyanin biosynthesis: 6, 1
- Cysteine and methionine metabolism: 5, 6
- Streptomycin biosynthesis: 5, 5
- Alanine, aspartate and glutamate metabolism: 5, 5
- Glyoxylate and dicarboxylate metabolism: 5, 4
- Glutathione metabolism: 4, 3
- Phenylalanine, tyrosine and tryptophan biosynthesis: 4, 4
- Atrazine degradation: 4, 3
- Retinol metabolism: 4, 5
- Starch and sucrose metabolism: 4, 3
- Valine, leucine and isoleucine degradation: 4, 1
- Methane metabolism: 3, 4
- Butanoate metabolism: 3, 2
- Lysine biosynthesis: 3, 0
- Drug metabolism - cytochrome P450: 3, 4
- Histidine metabolism: 3, 3
- Glycerolipid metabolism: 3, 6
- D-Glutamine and D-glutamate metabolism: 3, 2
- glycerol-3-phosphate to cytochrome bo oxidase electron transfer: 2, 1
- Vitamin B6 metabolism: 2, 1
- Ascorbate and aldarate metabolism: 2, 2
- Taurine and hypotaurine metabolism: 2, 4
- Inositol phosphate metabolism: 2, 1
- Fatty Acid Degradation: 2, 5
- Steroid biosynthesis: 2, 1
- Riboflavin metabolism: 2, 1
- Carbon fixation in photosynthetic organisms: 2, 2
- Ether lipid metabolism: 2, 1
- superpathway of chorismate metabolism: 2, 3
- Lysine degradation: 2, 1
- Chloroalkane and chloroalkene degradation: 2, 4
- Naphthalene degradation: 2, 4
- D-Alanine metabolism: 2, 2
- Carotenoid biosynthesis: 2, 2
- Benzoate degradation: 2, 1
- Zeatin biosynthesis: 2, 1
- Drug metabolism - other enzymes: 2, 2
- Tyrosine metabolism: 2, 6
- Biosynthesis of siderophore group nonribosomal peptides: 1, 2
- (aminomethyl)phosphonate degradation: 1, 1
- beta-Alanine metabolism: 1, 1
- Phosphonate and phosphinate metabolism: 1, 1
- pyruvate fermentation to opines: 1, 2
- Phenylalanine metabolism: 1, 1
- L-proline biosynthesis II (from arginine): 1, 1
- poly(ribitol phosphate) wall teichoic acid biosynthesis I (B. subtilis): 1, 1
- fructan biosynthesis: 1, 1
- glycerol degradation I: 1, 3
- citrate lyase activation: 1, 1
- Sphingolipid metabolism: 1, 1
- Clavulanic acid biosynthesis: 1, 2
- Synthesis and degradation of ketone bodies: 1, 1
- Lipoic acid metabolism: 1, 1
- superoxide radicals degradation: 1, 1
- Flavone and flavonol biosynthesis: 1, 1
- rubber biosynthesis: 1, 1
- Nitrogen metabolism: 1, 1
- sophoraflavanone G biosynthesis: 1, 1
- heterolactic fermentation: 1, 2
- ATP biosynthesis: 1, 5
- Geraniol degradation: 1, 1
- Lipopolysaccharide biosynthesis: 1, 1
- superpathway of methylglyoxal degradation: 1, 1
- aerobic respiration I (cytochrome c): 1, 2
- Cyanoamino acid metabolism: 1, 1
- Metabolism of xenobiotics by cytochrome P450: 1, 4
- Glycosphingolipid biosynthesis - ganglio series: 1, 1
- C5-Branched dibasic acid metabolism: 1, 1
- sedoheptulose bisphosphate bypass: 1, 2
- pentose phosphate pathway (oxidative branch) I: 1, 1
- Monoterpenoid biosynthesis: 1, 1
- superpathway of pentose and pentitol degradation: 1, 1
- enterobacterial common antigen biosynthesis: 1, 0
- L-leucine degradation I: 1, 0
- glycine betaine biosynthesis IV (from glycine): 1, 0

Biomass reaction GramPositiveBiomass auto biomass: 41.2914 ATP + 0.00793966 NAD + 0.00793966 NADP + 0.00793966 CoA + 0.00793966 FAD + 0.00793966 Pyridoxal phosphate + 0.00793966 S-Adenosyl-L-methionine + 0.261005 L-Glutamate + 0.00793966 Heme + 0.00793966 Mn2+ + 0.409331 Glycine + 0.00793966 Zn2+ + 0.267561 L-Alanine + 0.0424026 GTP + 0.323695 L-Lysine + 0.148326 L-Aspartate + 0.00793966 GSH + 0.00793966 Sulfate + 0.193398 L-Arginine + 0.0261242 CTP + 0.261005 L-Glutamine + 0.216753 L-Serine + 0.00793966 TPP + 0.00793966 Cu2+ + 0.113498 L-Methionine + 0.0282247 UTP + 0.00793966 Ca2+ + 0.0544956 L-Tryptophan + 0.176189 L-Phenylalanine + 41.257 H+ + 0.11104 L-Tyrosine + 0.056954 L-Cysteine + 0.00793966 Tetrahydrofolate + 0.00793966 Cl- + 0.34746 L-Leucine + 0.0158084 dATP + 0.00793966 Putrescine + 0.0819482 L-Histidine + 0.161028 L-Proline + 0.148326 L-Asparagine + 0.00793966 Co2+ + 0.307716 L-Valine + 0.186842 L-Threonine + 0.00793966 Calomide + 0.00793966 10-Formyltetrahydrofolate + 0.00793966 K+ + 0.00793966 Riboflavin + 0.0110675 dGTP + 0.00793966 Mg + 0.00793966 Spermidine + 0.270429 L-Isoleucine + 0.00793966 5-Methyltetrahydrofolate + 0.0110675 dCTP + 0.0158084 TTP + 0.00793966 Siroheme + 0.00180606 Bactoprenyl diphosphate + 0.00793966 Fe2+ + 0.00793966 fe3 + 0.00180606 tcam + 0.00793966 ACP + 0.00793966 2-Demethylmenaquinone 8 + 0.00793966 Menaquinone 8 + 0.00858713 phosphatidylethanolamine dioctadecanoyl + 0.00858713 Phosphatidylglycerol dioctadecanoyl + 0.00793966 Ubiquinone-8 + 0.00180606 Peptidoglycan polymer (n subunits) + 0.00180606 glycerol teichoic acid (n=45), linked, unsubstituted + 0.00180606 glycerol teichoic acid (n=45), linked, D-ala substituted + 0.00180606 glycerol teichoic acid (n=45), linked, glucose substituted + 0.00858713 Diisoheptadecanoylphosphatidylethanolamine + 0.00858713 Dianteisoheptadecanoylphosphatidylethanolamine + 0.00858713 Diisoheptadecanoylphosphatidylglycerol + 0.00858713 Dianteisoheptadecanoylphosphatidylglycerol + 0.00180606 Stearoyllipoteichoic acid (n=24), linked, unsubstituted + 0.00180606 Isoheptadecanoyllipoteichoic acid (n=24), linked, unsubstituted + 0.00180606 Anteisoheptadecanoyllipoteichoic acid (n=24), linked, unsubstituted + 0.00180606 Stearoyllipoteichoic acid (n=24), linked, glucose substituted + 0.00180606 Isoheptadecanoyllipoteichoic acid (n=24), linked, glucose substituted + 0.00180606 Anteisoheptadecanoyllipoteichoic acid (n=24), linked, glucose substituted + 0.00180606 Stearoyllipoteichoic acid (n=24), linked, N-acetyl-D-glucosamine + 0.00180606 Isoheptadecanoyllipoteichoic acid (n=24), linked, N-acetyl-D-glucosamine + 0.00180606 Anteisoheptadecanoyllipoteichoic acid (n=24), linked, N-acetyl-D-glucosamine + 0.00180606 Stearoyllipoteichoic acid (n=24), linked, D-alanine substituted + 0.00180606 Isoheptadecanoyllipoteichoic acid (n=24), linked, D-alanine substituted + 0.00180606 Anteisoheptadecanoyllipoteichoic acid (n=24), linked, D-alanine substituted + 0.00858713 Stearoylcardiolipin (B. subtilis) + 0.00858713 Isoheptadecanoylcardiolipin (B. subtilis) + 0.00858713 Anteisoheptadecanoylcardiolipin (B. subtilis) + Protein biosynthesis + DNA replication + RNA transcription => 45.354 H2O + 41.257 ADP + 41.2491 Phosphate + 0.184898 PPi + 0.00793966 Dimethylbenzimidazole + 0.00793966 Cobinamide + Biomass + 0.00793966 apo-ACP + 0.00722423 Peptidoglycan polymer (n-1 subunits)